One subsystem of aa_id (SysBioChalmers/nomenclature-toolbox), a genome-scale metabolic model of an organism or community that the file does not name: 6 reactions and 4 genes.
The model file names no subsystems; reactions are grouped by the subsystem or pathway that their identifiers have in BiGG, VMH, KEGG or MetaCyc, so a group may be only a fragment of its pathway.

reaction | equation | compartment | EC | gene rule | PMID
Undecaprenyl-diphosphate phosphohydrolase | H2O + Bactoprenyl diphosphate => H+ + Phosphate + Undecaprenylphosphate | cytosol | 3.6.1.27 | kb|g.84.peg.1124 | -
UDPMurAc(oyl-L-Ala-D-gamma-Glu-L-Lys-D-Ala-D-Ala):undecaprenyl- | UDP-N-acetylmuramoyl-L-alanyl-D-glutamyl-6-carboxy-L-lysyl-D-alanyl- D-alanine + Undecaprenylphosphate <=> UMP + Undecaprenyl-diphospho-N-acetylmuramoyl-L-alanyl-D-glutamyl-meso-2-6-diaminopimeloyl-D-alanyl-D-alanine | cytosol | 2.7.8.13 | kb|g.84.peg.1273 | -
UDPMurAc(oyl-L-Ala-D-gamma-Glu-L-Lys-D-Ala-D-Ala):undecaprenyl- | Undecaprenylphosphate + UDPMurAc(oyl-L-Ala-D-gamma-Glu-L-Lys-D-Ala-D-Ala) <=> UMP + MurAc(oyl-L-Ala-D-gamma-Glu-L-Lys-D-Ala-D-Ala)-diphospho- undecaprenol | cytosol | 2.7.8.13 | kb|g.84.peg.1273 | -
UDP-N-acetylglucosamine-N-acetylmuramyl-(pentapeptide)pyrophosphoryl-undecaprenol N-acetylglucosamine transferase | UDP-N-acetylglucosamine + MurAc(oyl-L-Ala-D-gamma-Glu-L-Lys-D-Ala-D-Ala)-diphospho- undecaprenol <=> UDP + Undecaprenyl-diphospho-N-acetylmuramoyl-(N-acetylglucosamine)-L-alanyl-gamma-D-glutamyl-L-lysyl-D-alanyl-D-alanine | cytosol | 2.4.1.227 | kb|g.84.peg.1139 | -
Undecaprenyl-diphospho-N-acetylmuramoyl-(N-acetylglucosamine)- | ATP + NH3 + Undecaprenyl-diphospho-N-acetylmuramoyl-(N-acetylglucosamine)-L-alanyl-gamma-D-glutamyl-L-lysyl-D-alanyl-D-alanine => H+ + ADP + Phosphate + Undecaprenyl-diphospho-N-acetylmuramoyl-(N-acetylglucosamine)-L-alanyl-D-isoglutaminyl-L-lysyl-D-alanyl-D-alanine | cytosol | 6.3.5.- | kb|g.84.peg.1192 | -
UDP-N-acetylglucosamine-N-acetylmuramyl-(pentapeptide)pyrophosphoryl-undecaprenol N-acetylglucosamine transferase | UDP-N-acetylglucosamine + Undecaprenyl-diphospho-N-acetylmuramoyl-L-alanyl-D-glutamyl-meso-2-6-diaminopimeloyl-D-alanyl-D-alanine <=> UDP + Undecaprenyl-diphospho-N-acetylmuramoyl--N-acetylglucosamine-L-ala-D-glu-meso-2-6-diaminopimeloyl-D-ala-D-ala | cytosol | 2.4.1.227 | kb|g.84.peg.1139 | -

Genes: kb|g.84.peg.1192, kb|g.84.peg.1124, kb|g.84.peg.1139, kb|g.84.peg.1273

Subsystem: Peptidoglycan biosynthesis